One subsystem of blankName (saracardoso/Metabolic_Models), a genome-scale metabolic model of Homo sapiens: 12 reactions and 6 genes.

1. MAR02281, EC 1.14.19.1
   H+ + myristoyl-CoA + NADPH + O2 => (9E)-tetradecenoyl-CoA + 2 H2O + NADP+  (cytosol)
   Genes: SCD or SCD5

2. MAR02282, EC 1.14.19.1
   H+ + myristoyl-CoA + NADPH + O2 => (7Z)-tetradecenoyl-CoA + 2 H2O + NADP+  (cytosol)
   Genes: SCD or SCD5 Closed in the default model.

3. MAR02284, EC 1.14.19.1
   H+ + myristoyl-CoA + NADPH + O2 => 5-tetradecenoyl-CoA + 2 H2O + NADP+  (cytosol)
   Genes: SCD or SCD5 Closed in the default model.

4. MAR02286, EC 1.14.19.1
   H+ + NADPH + O2 + palmitoyl-CoA => 2 H2O + NADP+ + palmitoleoyl-CoA  (cytosol)
   Genes: SCD or SCD5 Closed in the default model.

5. MAR02287, EC 1.14.19.1
   H+ + NADPH + O2 + palmitoyl-CoA => 7-hexadecenoyl-CoA + 2 H2O + NADP+  (cytosol)
   Genes: SCD or SCD5 Closed in the default model.

6. MAR02292, EC 1.14.19.1
   H+ + NADPH + O2 + stearoyl-CoA => (13Z)-octadecenoyl-CoA + 2 H2O + NADP+  (cytosol)
   Genes: SCD or SCD5 Closed in the default model.

7. MAR02293, EC 1.14.19.1
   H+ + NADPH + O2 + stearoyl-CoA => cis-vaccenoyl-CoA + 2 H2O + NADP+  (cytosol)
   Genes: SCD or SCD5 Closed in the default model.

8. MAR02294, EC 1.14.19.1
   H+ + NADPH + O2 + stearoyl-CoA => 2 H2O + NADP+ + oleoyl-CoA  (cytosol)
   Genes: SCD or SCD5 or FADS6 Closed in the default model.

9. MAR02359, EC 1.14.19.-
   H+ + NADPH + O2 + oleoyl-CoA => (6Z,9Z)-octadecadienoyl-CoA + 2 H2O + NADP+  (cytosol)
   Genes: FADS2 or FADS1 or FADS3 Closed in the default model.

10. MAR02295, EC 1.14.19.1
   H+ + NADPH + O2 + stearoyl-CoA => (9E)-octadecenoyl-CoA + 2 H2O + NADP+  (cytosol)
   Genes: SCD or SCD5 Closed in the default model.

11. MAR02296, EC 1.14.19.1
   H+ + NADPH + O2 + stearoyl-CoA => (7Z)-octadecenoyl-CoA + 2 H2O + NADP+  (cytosol)
   Genes: SCD or SCD5

12. MAR02365, EC 1.14.19.-
   (8Z,11Z)-eicosadienoyl-CoA + H+ + NADPH + O2 => (5Z,8Z,11Z)-eicosatrienoyl-CoA + 2 H2O + NADP+  (cytosol)
   Genes: FADS2 or FADS1 or FADS3 Closed in the default model.

Subsystem: Fatty acid desaturation (even-chain)